One subsystem of Path2Models BMID000000140644, a genome-scale metabolic model of Alcanivorax borkumensis (strain SK2 / ATCC 700651 / DSM 11573): 3 reactions and 9 genes.
The model assigns no subsystems; reactions are grouped by the KEGG pathway of their KEGG reaction, so a group may be only a fragment of its pathway. Arrows are two-way because the pipeline did not curate directions.

reaction | equation | compartment | EC | gene rule | PMID
13-HODE:NAD+ oxidoreductase | H(+) + NADH(2-) + 13-KODE ⇌ NAD(+) + 13(S)-HODE | intracellular | - | ABO_0067 or ABO_0189 or ABO_0196 or ABO_0663 or ABO_0954 or ABO_1585 | -
Linoleoyl-CoA,hydrogen-donor:oxygen oxidoreductase | 2 H2O + gamma-linolenate + an oxidized electron acceptor ⇌ AH2 + linoleate + dioxygen | intracellular | 1.14.19.-, 1.14.19.3 | MetaCyc_GHRI_2597_MONOMER or MetaCyc_GHRI_2636_MONOMER | -
Phosphatidylcholine 2-acylhydrolase | linoleate + 1-acylglycerophosphocholine ⇌ a 1,2-diacyl-sn-glycero-3-phosphocholine + H2O | intracellular | 3.1.1.4 | ABO_2104 | -

Subsystem: Linoleic acid metabolism